One subsystem of Path2Models BMID000000140600, a genome-scale metabolic model of Hydrogenobaculum sp. (strain Y04AAS1): 7 reactions and 8 genes.
The model assigns no subsystems; reactions are grouped by the KEGG pathway of their KEGG reaction, so a group may be only a fragment of its pathway. Arrows are two-way because the pipeline did not curate directions.

1. Hydrogen selenide:NADP+ oxidoreductase, EC 1.8.1.2, 1.8.1.9
   2 H(+) + 3 H2O + 3 NADP(+) + hydrogen selenide ⇌ 5 H(+) + selenous acid + 3 NADPH  (intracellular)
   Genes: HY04AAS1_0622 or HY04AAS1_1451
   KEGG R03596

2. R09367
   H(+) + selenous acid + 4 glutathione ⇌ glutathione disulfide(2-) + 3 H2O + selenodiglutathione(2-)  (intracellular)
   KEGG R09367

3. selenite:reduced acceptor oxidoreductase, EC 1.97.1.9
   selenic acid + AH2 ⇌ selenous acid + H2O + an oxidized electron acceptor  (intracellular)
   Genes: MetaCyc_GH30_353_MONOMER
   KEGG R07229

4. ATP:selenate adenylyltransferase, EC 2.7.7.4
   2 H(+) + selenic acid + ATP ⇌ 2 H(+) + diphosphate(3-) + adenosine 5'-phosphoselenate  (intracellular)
   Genes: HY04AAS1_1573 or MetaCyc_GH30_1626_MONOMER
   KEGG R04929

5. Selenomethionine:tRNAMet ligase (AMP-forming), EC 6.1.1.10
   diphosphate(3-) + AMP + Sem-tRNA(Met) ⇌ L-selenomethionine + ATP + tRNA(Met)  (intracellular)
   Genes: HY04AAS1_0359
   KEGG R04773

6. 5-methyltetrahydropteroyltri-L-glutamate:L-selenohomocysteine Se-methyltransferase, EC 2.1.1.13, 2.1.1.14
   5 H(+) + L-selenomethionine + tetrahydropteroyltri-L-glutamate(4-) ⇌ 5 H(+) + selenohomocysteine + 5-methyltetrahydropteroyltri-L-glutamate(4-)  (intracellular)
   Genes: HY04AAS1_1502 or MetaCyc_GH30_1555_MONOMER
   KEGG R09365

7. methaneselenol:NADP+ oxidoreductase, EC 1.8.1.9
   2 H2O + 2 NADP(+) + methylselenol ⇌ 2 H(+) + Methylselenic acid + 2 NADPH  (intracellular)
   Genes: HY04AAS1_0622 or HY04AAS1_1451
   KEGG R09372

Subsystem: Selenocompound metabolism